AGORA2 Escherichia coli O7 K1 str CE10: Reactions with no subsystem
Organism: Escherichia coli O7 K1 str CE10
38 reactions and 12 genes.

- ADP [cytosol] + 4 proton [periplasm] + hydrogenphosphate [cytosol] → ATP [cytosol] + Water [cytosol] + 3 proton [cytosol]. ATP synthase (four protons for one ATP), periplasmatic, no gene assigned.
- 2 proton [cytosol] + 0.5 O2 [cytosol] + Ubiquinol-8 [cytosol] → Water [cytosol] + 2 proton [periplasm] + Ubiquinone-8 [cytosol]. cytochrome oxidase bd (ubiquinol-8: 2 protons), periplasmatic, no gene assigned.
- Formate [cytosol] + 3 proton [cytosol] + Ubiquinone-8 [cytosol] → Carbon dioxide [cytosol] + 2 proton [periplasm] + Ubiquinol-8 [cytosol]. formate dehydrogenase (quinone-8: 2 protons), periplasmatic, no gene assigned.
- Reduced FMN + Isethionic acid + O2 → FMN + glycolaldehyde + Water + proton + Sulfite in the cytosol. FMNH2-dependent monooxygenase (EC 1.14.14.5), encoded by CE10_RS05015.
- Reduced FMN + methanesulfonate + O2 → formaldehyde + FMN + Water + proton + Sulfite in the cytosol. FMNH2-dependent monooxygenase (methanesulfonate) (EC 1.14.14.34, 1.14.14.5, 1.14.14.), encoded by CE10_RS05015.
- ethanesulfonate + Reduced FMN + O2 → Acetaldehyde + FMN + Water + proton + Sulfite in the cytosol. FMNH2-dependent monooxygenase (ethanesulfonate), encoded by CE10_RS05015.
- butanesulfonate + Reduced FMN + O2 → Butanal + FMN + Water + proton + Sulfite in the cytosol. FMNH2-dependent monooxygenase (butanesulfonate) (EC 1.14.14.5), encoded by CE10_RS05015.
- Reduced FMN + hexanesulfonate + O2 → FMN + Water + proton + hexanal + Sulfite in the cytosol. FMN-dependent monooxygenase (hexanesulfonate), encoded by CE10_RS05015.
- Reduced FMN + O2 + sulfoacetate → FMN + glyoxylate + Water + proton + Sulfite in the cytosol. FMNH2-dependent monooxygenase (sulfoacetate), encoded by CE10_RS05015.
- Reduced ferredoxin + Nicotinamide adenine dinucleotide phosphate → Oxidized ferredoxin + proton + Nicotinamide adenine dinucleotide phosphate - reduced in the cytosol. frdo (EC 1.18.1.2), encoded by CE10_RS23695.
- Reduced ferredoxin → Oxidized ferredoxin + Hydrogen in the cytosol. hydrogen:ferredoxin oxidoreductase (EC 1.12.7.2), no gene assigned.
- Hydrogen [cytosol] + 2 proton [cytosol] + Ubiquinone-8 [cytosol] → 2 proton [periplasm] + Ubiquinol-8 [cytosol]. hydrogenase (ubiquinone-8: 2 protons), periplasmatic, no gene assigned.
- Hydrogen [cytosol] + 2 proton [cytosol] + Menaquinone 8 [cytosol] → 2 proton [periplasm] + Menaquinol 8 [cytosol]. Hydrogenase (menaquinone8: 2 protons), periplasmatic, no gene assigned.
- 4 proton [cytosol] + Menaquinol 8 [cytosol] + 0.5 O2 [cytosol] → Water [cytosol] + 4 proton [periplasm] + Menaquinone 8 [cytosol]. Cytochrome oxidase, proton pump (Menaquinol), periplasmatic, no gene assigned.
- proton + Menaquinone 8 + Nicotinamide adenine dinucleotide - reduced → Menaquinol 8 + Nicotinamide adenine dinucleotide in the cytosol. NADH dehydrogenase (menaquinone-8 & 0 protons) (EC 1.6.5.3), encoded by CE10_RS06190.
- 2 proton [cytosol] + Menaquinol 8 [cytosol] + 0.5 O2 [cytosol] → Water [cytosol] + 2 proton [periplasm] + Menaquinone 8 [cytosol]. cytochrome oxidase bd (menaquinol-8: 2 protons), periplasmatic, no gene assigned.
- 0.0079397 10-Formyltetrahydrofolate + 0.0079397 2-Demethylmenaquinone 8 + 0.0079397 5-Methyltetrahydrofolate + 0.0079397 acyl carrier protein + 0.0018061 Peptidoglycan polymer (n subunits) + 0.0079397 Adenosylcobalamin + 0.26756 L-alanine + 0.0079397 S-Adenosyl-L-methionine + 0.1934 L-arginine + 0.14833 L-asparagine + 0.14833 L-aspartate + 41.2914 ATP + 0.0079397 calcium(2+) + 0.0079397 Chloride + 0.0085871 cardiolipin (tetraoctadecanoyl, n-C18:0) + 0.0085871 cardiolipin (14-methyl-hexadecanoyl, anteiso-C17) + 0.0085871 cardiolipin (15-methyl-hexadecanoyl, iso-C17) + 0.0079397 Coenzyme A + 0.0079397 Co2+ + 0.025039 core oligosaccharide lipid A + 0.026124 CTP + 0.0079397 Cu2+ + 0.056954 L-cysteine + 0.013302 dATP + 0.013571 dCTP + 0.013571 dGTP + DNA replication + 0.02504 dTDP-L-rhamnose + 0.013302 dTTP + 0.0079397 Flavin adenine dinucleotide oxidized + 0.0079397 Fe2+ + 0.0079397 Fe3+ + 0.261 L-glutamine + 0.261 L-glutamate + 0.40933 Glycine + 0.0079397 Reduced glutathione + 0.042403 GTP + 41.257 proton + 0.081948 L-histidine + 0.27043 L-isoleucine + 0.0079397 potassium + 0.02504 KDO(2)-lipid IV(A) with laurate + 0.34746 L-leucine + 0.3237 L-lysine + 0.1135 L-methionine + 0.0079397 magnesium + 0.0079397 Mn2+ + 0.0079397 Menaquinone 8 + 0.0079397 Nicotinamide adenine dinucleotide + 0.0079397 Nicotinamide adenine dinucleotide phosphate + 0.0085871 phosphatidylethanolamine (dioctadecanoyl, n-C18:0) + 0.0085871 Phosphatidylethanolamine (14-methyl-hexadecanoyl, anteiso-C17) + 0.0085871 Phosphatidylethanolamine (15-methyl-hexadecanoyl, iso-C17) + 0.0085871 Phosphatidylglycerol (dioctadecanoyl, n-C18:0) + 0.0085871 Phosphatidylglycerol (14-methyl-hexadecanoyl, anteiso-C17) + 0.0085871 Phosphatidylglycerol (15-methyl-hexadecanoyl, iso-C17) + 0.17619 L-phenylalanine + 0.0079397 Protoheme + 0.16103 L-proline + Protein biosynthesis + 0.0079397 Putrescine + 0.0079397 Pyridoxal 5-phosphate + 0.0079397 Ubiquinone-8 + 0.0079397 Riboflavin + RNA transcription + 0.21675 L-serine + 0.0079397 Siroheme + 0.0079397 sulfate + 0.0079397 Spermidine + 0.0079397 5,6,7,8-Tetrahydrofolate + 0.0079397 Thiamine diphosphate + 0.18684 L-threonine + 0.054496 L-tryptophan + 0.11104 L-tyrosine + 0.0018061 Undecaprenyl diphosphate + 0.028225 UTP + 0.30772 L-valine + 0.0079397 Zinc → 0.0072242 Peptidoglycan polymer (n-1 subunits) + 41.257 ADP + 0.0079397 apoprotein + Produced biomass + 0.0079397 Cobinamide + 0.0079397 5,6-Dimethylbenzimidazole + 45.354 Water + 41.2491 hydrogenphosphate + 0.18489 Diphosphate in the cytosol. bio1, no gene assigned.
- Dimethyl sulfoxide + Menaquinol 8 → Dimethyl sulfide + Water + Menaquinone 8 in the cytosol. Dimethyl sulfoxide reductase (Menaquinol 8) (EC 1.8.5.3), encoded by CE10_RS04805 and CE10_RS04810 and CE10_RS04800.
- Dimethyl sulfoxide [periplasm] + Menaquinol 8 [cytosol] → Dimethyl sulfide [periplasm] + Water [periplasm] + Menaquinone 8 [cytosol]. Dimethyl sulfoxide reductase (Menaquinol), periplasmatic, no gene assigned.
- 2 proton [periplasm] + 3 Menaquinol 8 [cytosol] + Nitrite [periplasm] → 2 Water [periplasm] + 3 Menaquinone 8 [cytosol] + Ammonium [periplasm]. Ammonia-forming cytochrome c nitrite reductase, periplasmic (Menaquinol), periplasmatic, no gene assigned.
- 2 proton [cytosol] + Menaquinol 8 [cytosol] + Nitrate [cytosol] → Water [cytosol] + 2 proton [periplasm] + Menaquinone 8 [cytosol] + Nitrite [cytosol]. Nitrate reductase (Menaquinol-8), periplasmatic, no gene assigned.
- 5 proton + 3 Nicotinamide adenine dinucleotide - reduced + Nitrite → 2 Water + 3 Nicotinamide adenine dinucleotide + Ammonium in the cytosol. nitrite Reductase (NADH) (EC 1.7.1.15), encoded by 1072459.4.3939_50.peg.
- 5 proton + 3 Nicotinamide adenine dinucleotide phosphate - reduced + Nitrite → 2 Water + 3 Nicotinamide adenine dinucleotide phosphate + Ammonium in the cytosol. Nitrite reductase (NADP) (EC 1.7.1.4), encoded by 1072459.4.3939_50.peg.
- 6 Ferricytochrome c + 2 Water + Ammonium ⇌ 6 Ferrocytochrome C + 8 proton + Nitrite in the cytosol. Cytochrome c nitrite reductase (EC 1.7.2.2), encoded by CE10_RS24655.
- Menaquinol 8 [cytosol] + Nitrate [periplasm] → Water [periplasm] + Menaquinone 8 [cytosol] + Nitrite [periplasm]. Respiratory nitrate reductase, periplasmic (Menaquinol), periplasmatic, no gene assigned.
- 2 proton [periplasm] + Nitrite [periplasm] + 3 Ubiquinol-8 [cytosol] → 2 Water [periplasm] + Ammonium [periplasm] + 3 Ubiquinone-8 [cytosol]. Ammonia-forming cytochrome c nitrite reductase, periplasmic (Ubiquinol), periplasmatic, no gene assigned.
- proton + Menaquinol 8 + Trimethylamine N-oxide → Water + Menaquinone 8 + trimethylamine in the cytosol. Trimethylamine N-oxide reductase (menaquinol 8) (EC 1.6.6.9), encoded by CE10_RS04810 and CE10_RS04800 and CE10_RS04805.
- proton [periplasm] + Menaquinol 8 [cytosol] + Trimethylamine N-oxide [periplasm] → Water [periplasm] + Menaquinone 8 [cytosol] + trimethylamine [periplasm]. Trimethylamine N-oxide reductase menaquinol 8 (extracellular) irreversible, periplasmatic, no gene assigned.
- 2-Demethylmenaquinol 8 [cytosol] + proton [periplasm] + Trimethylamine N-oxide [periplasm] ⇌ 2-Demethylmenaquinone 8 [cytosol] + Water [periplasm] + trimethylamine [periplasm]. Trimethylamine N-oxide reductase demethylmenaquinol 8 (extracellular), periplasmatic, no gene assigned.
- 2-Demethylmenaquinone 8 + Hydrogen → 2-Demethylmenaquinol 8 in the cytosol. Hydrogenase (Demethylmenaquinone-8: 2 protons) (EC 1.12.99.6), encoded by (CE10_RS05210 or CE10_RS18285) and (CE10_RS05215 or CE10_RS18270).
- 2-Demethylmenaquinol 8 + Dimethyl sulfoxide → 2-Demethylmenaquinone 8 + Dimethyl sulfide + Water in the cytosol. Dimethyl sulfoxide reductase (Demethylmenaquinol 8) (EC 1.8.5.3), encoded by CE10_RS04810 and CE10_RS04800 and CE10_RS04805.
- 2-Demethylmenaquinone 8 + proton + Nicotinamide adenine dinucleotide - reduced → 2-Demethylmenaquinol 8 + Nicotinamide adenine dinucleotide in the cytosol. NADH dehydrogenase (demethylmenaquinone-8 & 0 protons) (EC 1.6.5.3), encoded by CE10_RS06190.
- 2-Demethylmenaquinol 8 [cytosol] + Dimethyl sulfoxide [periplasm] → 2-Demethylmenaquinone 8 [cytosol] + Dimethyl sulfide [periplasm] + Water [periplasm]. Dimethyl sulfoxide reductase (2-demethylmenaquinone), periplasmatic, no gene assigned.
- 2-Demethylmenaquinol 8 + proton + Trimethylamine N-oxide → 2-Demethylmenaquinone 8 + Water + trimethylamine in the cytosol. Trimethylamine N-oxide reductase (demethylmenaquinol 8) (EC 1.6.6.9), encoded by CE10_RS04805 and CE10_RS04800 and CE10_RS04810.
- proton + Nicotinamide adenine dinucleotide - reduced + Ubiquinone-8 → Nicotinamide adenine dinucleotide + Ubiquinol-8 in the cytosol. NADH dehydrogenase (ubiquinone-8 ) (EC 1.6.5.3), encoded by CE10_RS06190.
- 4.5 proton [cytosol] + Nicotinamide adenine dinucleotide - reduced [cytosol] + Ubiquinone-8 [cytosol] → 3.5 proton [periplasm] + Nicotinamide adenine dinucleotide [cytosol] + Ubiquinol-8 [cytosol]. NADH dehydrogenase (ubiquinone-8 & 3.5 protons), periplasmatic, no gene assigned.
- 2 proton [cytosol] + Nitrate [cytosol] + Ubiquinol-8 [cytosol] → Water [cytosol] + 2 proton [periplasm] + Nitrite [cytosol] + Ubiquinone-8 [cytosol]. Nitrate reductase (Ubiquinol-8), periplasmatic, no gene assigned.
- Nitrate [periplasm] + Ubiquinol-8 [cytosol] → Water [periplasm] + Nitrite [periplasm] + Ubiquinone-8 [cytosol]. Respiratory nitrate reductase, periplasmic (Ubiquinol), periplasmatic, no gene assigned.